Metabolic pathways - Arachidicoccus ginsenosidimutans (part 3 of 5)
KEGG pathway arb01100
Organism: Arachidicoccus ginsenosidimutans (Prokaryotes > Bacteria > Bacteroidota > Arachidicoccus)
Genes are placed on KEGG's reference pathway by orthology. The organism may not use every step.
Only part of this genome's gene assignments is listed here.

[Pimeloyl-ACP biosynthesis, BioC-BioH pathway, malonyl-ACP => pimeloyl-ACP (module M00572, partly present)]
Step 9: Enoylpimeloyl-[acp] methyl ester <=> Pimeloyl-[acyl-carrier protein] methyl ester. Enoylpimeloyl-[acp] methyl ester + NADPH + H+ <=> Pimeloyl-[acyl-carrier protein] methyl ester + NADP+ (R10122, EC 1.3.1.10). Catalysed by enoyl-[acyl-carrier protein] reductase I: A9P82_07115.
Step 10: Pimeloyl-[acyl-carrier protein] methyl ester <=> Pimeloyl-[acyl-carrier protein]. Reaction R09725.

[Arginine biosynthesis, glutamate => acetylcitrulline => arginine (module M00845, partly present)]
Step 1: L-Glutamate <=> N-Acetyl-L-glutamate. Reaction R00259.
Step 2: N-Acetyl-L-glutamate <=> N-Acetyl-L-glutamate 5-phosphate. ATP + N-Acetyl-L-glutamate <=> ADP + N-Acetyl-L-glutamate 5-phosphate (R02649, EC 2.7.2.8). Catalysed by acetylglutamate kinase: A9P82_07485.
Step 3: N-Acetyl-L-glutamate 5-phosphate <=> N-Acetyl-L-glutamate 5-semialdehyde. N-Acetyl-L-glutamate 5-semialdehyde + Orthophosphate + NADP+ <=> N-Acetyl-L-glutamate 5-phosphate + NADPH + H+ (R03443, EC 1.2.1.38). Catalysed by N-acetyl-gamma-glutamyl-phosphate reductase: A9P82_07450.
Step 4: N-Acetyl-L-glutamate 5-semialdehyde <=> N-Acetylornithine. N-Acetylornithine + 2-Oxoglutarate <=> N-Acetyl-L-glutamate 5-semialdehyde + L-Glutamate (R02283, EC 2.6.1.11). Catalysed by acetylornithine/N-succinyldiaminopimelate aminotransferase: A9P82_07460.
Step 5: N-Acetylornithine + Carbamoyl phosphate <=> N-Acetyl-L-citrulline. Reaction R07245.
Step 6: N-Acetyl-L-citrulline <=> L-Citrulline. N-Acetyl-L-citrulline + H2O <=> Acetate + L-Citrulline (R09107, EC 3.5.1.16). Catalysed by acetylornithine deacetylase: A9P82_07490.
Step 7: L-Citrulline + L-Aspartate <=> N-(L-Arginino)succinate. ATP + L-Citrulline + L-Aspartate <=> AMP + Diphosphate + N-(L-Arginino)succinate (R01954, EC 6.3.4.5). Catalysed by argininosuccinate synthase: A9P82_07445.
Step 8: N-(L-Arginino)succinate <=> L-Arginine + Fumarate. N-(L-Arginino)succinate <=> Fumarate + L-Arginine (R01086, EC 4.3.2.1). Catalysed by argininosuccinate lyase: A9P82_04805.

[PreQ1 biosynthesis, GTP => 7-Aminomethyl-7-deazaguanine (module M00988, partly present)]
Step 1: GTP <=> Formamidopyrimidine nucleoside triphosphate. Reaction R00428 (A9P82_12360), as in step 1 of module M00126.
Step 2: Formamidopyrimidine nucleoside triphosphate <=> 2,5-Diaminopyrimidine nucleoside triphosphate. Reaction R05046 (A9P82_12360), as in step 2 of module M00126.
Step 3: 2,5-Diaminopyrimidine nucleoside triphosphate <=> 2,5-Diamino-6-(5'-triphosphoryl-3',4'-trihydroxy-2'-oxopentyl)-amino-4-oxopyrimidine. Reaction R05048 (A9P82_12360), as in step 3 of module M00126.
Step 4: 2,5-Diamino-6-(5'-triphosphoryl-3',4'-trihydroxy-2'-oxopentyl)-amino-4-oxopyrimidine <=> 7,8-Dihydroneopterin 3'-triphosphate. Reaction R04639 (A9P82_12360), as in step 4 of module M00126.
Step 5: 7,8-Dihydroneopterin 3'-triphosphate <=> 6-Carboxy-5,6,7,8-tetrahydropterin. 7,8-Dihydroneopterin 3'-triphosphate + H2O <=> 6-Carboxy-5,6,7,8-tetrahydropterin + Acetaldehyde + Triphosphate (R09959, EC 4.1.2.50). Catalysed by 6-pyruvoyltetrahydropterin/6-carboxytetrahydropterin synthase: A9P82_12340, A9P82_12355.
Step 6: 6-Carboxy-5,6,7,8-tetrahydropterin <=> 7-Carboxy-7-carbaguanine. 6-Carboxy-5,6,7,8-tetrahydropterin <=> 7-Carboxy-7-carbaguanine + Ammonia (R10002, EC 4.3.99.3). Catalysed by 7-carboxy-7-deazaguanine synthase: A9P82_13885.
Step 7: 7-Carboxy-7-carbaguanine <=> 7-Cyano-7-carbaguanine. Reaction R09978.
Step 8: 7-Cyano-7-carbaguanine <=> 7-Aminomethyl-7-carbaguanine. Reaction R07605.

[Shikimate pathway, phosphoenolpyruvate + erythrose-4P => chorismate (module M00022, partly present)]
Step 1: Phosphoenolpyruvate + D-Erythrose 4-phosphate <=> 2-Dehydro-3-deoxy-D-arabino-heptonate 7-phosphate. Reaction R01826.
Step 2: 2-Dehydro-3-deoxy-D-arabino-heptonate 7-phosphate <=> 3-Dehydroquinate. 2-Dehydro-3-deoxy-D-arabino-heptonate 7-phosphate <=> 3-Dehydroquinate + Orthophosphate (R03083, EC 4.2.3.4). Catalysed by 3-dehydroquinate synthase: A9P82_00605.
Step 3: 3-Dehydroquinate <=> 3-Dehydroshikimate. 3-Dehydroquinate <=> 3-Dehydroshikimate + H2O (R03084, EC 4.2.1.10). Catalysed by 3-dehydroquinate dehydratase II: A9P82_05410.
Step 4: 3-Dehydroshikimate <=> Shikimate. Reaction R02413.
Step 5: Shikimate <=> Shikimate 3-phosphate. ATP + Shikimate <=> ADP + Shikimate 3-phosphate (R02412, EC 2.7.1.71). Catalysed by shikimate kinase: A9P82_10725.
Step 6: Shikimate 3-phosphate <=> 5-O-(1-Carboxyvinyl)-3-phosphoshikimate. Phosphoenolpyruvate + Shikimate 3-phosphate <=> Orthophosphate + 5-O-(1-Carboxyvinyl)-3-phosphoshikimate (R03460, EC 2.5.1.19). Catalysed by 3-phosphoshikimate 1-carboxyvinyltransferase: A9P82_00610.
Step 7: 5-O-(1-Carboxyvinyl)-3-phosphoshikimate <=> Chorismate. 5-O-(1-Carboxyvinyl)-3-phosphoshikimate <=> Chorismate + Orthophosphate (R01714, EC 4.2.3.5). Catalysed by chorismate synthase: A9P82_00625.

[Pyrimidine ribonucleotide biosynthesis, UMP => UDP/UTP,CDP/CTP (module M00052, partly present)]
Step 1: UMP <=> UDP. Reaction R00158.
Step 2: UDP <=> UTP. ATP + UDP <=> ADP + UTP (R00156, EC 2.7.4.6). Catalysed by nucleoside-diphosphate kinase: A9P82_06080.
Step 3: UTP <=> CTP. ATP + UTP + Ammonia <=> ADP + Orthophosphate + CTP (R00571, EC 6.3.4.2). Catalysed by CTP synthase: A9P82_14385. Alternatively: ATP + UTP + L-Glutamine + H2O <=> ADP + Orthophosphate + CTP + L-Glutamate (R00573, EC 6.3.4.2). Catalysed by CTP synthase: A9P82_14385.
Step 4: CTP <=> CDP. ATP + CDP <=> ADP + CTP (R00570, EC 2.7.4.6). Catalysed by nucleoside-diphosphate kinase: A9P82_06080.

[Glucuronate degradation, glucuronate => pyruvate + glyceraldehyde-3P (module M00061, partly present)]
Step 1: D-Glucuronate <=> D-Fructuronate (R01482, EC 5.3.1.12). Catalysed by glucuronate isomerase: A9P82_03200.
Step 2: D-Fructuronate <=> D-Mannonate. Reaction R02454.
Step 3: D-Mannonate <=> 2-Dehydro-3-deoxy-D-gluconate. D-Mannonate <=> 2-Dehydro-3-deoxy-D-gluconate + H2O (R05606, EC 4.2.1.8). Catalysed by mannonate dehydratase: A9P82_03170.
Step 4: 2-Dehydro-3-deoxy-D-gluconate <=> 2-Dehydro-3-deoxy-6-phospho-D-gluconate. ATP + 2-Dehydro-3-deoxy-D-gluconate <=> ADP + 2-Dehydro-3-deoxy-6-phospho-D-gluconate (R01541, EC 2.7.1.45). Catalysed by 2-dehydro-3-deoxygluconokinase: A9P82_03195.
Step 5: 2-Dehydro-3-deoxy-6-phospho-D-gluconate <=> Pyruvate + D-Glyceraldehyde 3-phosphate. 2-Dehydro-3-deoxy-6-phospho-D-gluconate <=> D-Glyceraldehyde 3-phosphate + Pyruvate (R05605, EC 4.1.2.14). Catalysed by 2-dehydro-3-deoxyphosphogluconate aldolase / (4S)-4-hydroxy-2-oxoglutarate aldolase: A9P82_03190.

[ADP-LDmanHep biosynthesis, sedoheptulose-7P => ADP-LDmanHep (module M00064, partly present)]
Step 1: Sedoheptulose 7-phosphate <=> D-glycero-beta-D-manno-Heptose 7-phosphate (R05645, EC 5.3.1.28). Catalysed by D-sedoheptulose 7-phosphate isomerase: A9P82_12450.
Step 2: D-glycero-beta-D-manno-Heptose 7-phosphate <=> D-glycero-beta-D-manno-Heptose 1,7-bisphosphate. ATP + D-glycero-beta-D-manno-Heptose 7-phosphate <=> ADP + D-glycero-beta-D-manno-Heptose 1,7-bisphosphate (R05646, EC 2.7.1.167). Catalysed by D-glycero-beta-D-manno-heptose-7-phosphate kinase: A9P82_09325.
Step 3: D-glycero-beta-D-manno-Heptose 1,7-bisphosphate <=> D-glycero-beta-D-manno-Heptose 1-phosphate. D-glycero-beta-D-manno-Heptose 1,7-bisphosphate + H2O <=> D-glycero-beta-D-manno-Heptose 1-phosphate + Orthophosphate (R05647, EC 3.1.3.82). Catalysed by D-glycero-D-manno-heptose 1,7-bisphosphate phosphatase: A9P82_11760.
Step 4: D-glycero-beta-D-manno-Heptose 1-phosphate <=> ADP-D-glycero-beta-D-manno-heptose. ATP + D-glycero-beta-D-manno-Heptose 1-phosphate <=> Diphosphate + ADP-D-glycero-beta-D-manno-heptose (R05644, EC 2.7.7.70). Catalysed by D-glycero-beta-D-manno-heptose 1-phosphate adenylyltransferase: A9P82_02945.
Step 5: ADP-D-glycero-beta-D-manno-heptose <=> ADP-L-glycero-beta-D-manno-heptose. Reaction R05176.

[NAD biosynthesis, aspartate => quinolinate => NAD (module M00115, partly present)]
Step 1: L-Aspartate <=> Iminoaspartate. Reaction R00481 or R07410 or R07407.
Step 2: Iminoaspartate <=> Quinolinate. Quinolinate + 2 H2O + Orthophosphate <=> Iminoaspartate + Glycerone phosphate (R04292, EC 2.5.1.72). Catalysed by quinolinate synthase: A9P82_11930.
Step 3: Quinolinate <=> Nicotinate D-ribonucleotide. Nicotinate D-ribonucleotide + Diphosphate + CO2 <=> Quinolinate + 5-Phospho-alpha-D-ribose 1-diphosphate (R03348, EC 2.4.2.19). Catalysed by nicotinate-nucleotide pyrophosphorylase (carboxylating): A9P82_14865.
Step 4: Nicotinate D-ribonucleotide <=> Deamino-NAD+. ATP + Nicotinate D-ribonucleotide <=> Diphosphate + Deamino-NAD+ (R03005, EC 2.7.7.18). Catalysed by nicotinate-nucleotide adenylyltransferase: A9P82_11905.
Step 5: Deamino-NAD+ <=> NAD+. ATP + Deamino-NAD+ + L-Glutamine + H2O <=> AMP + Diphosphate + NAD+ + L-Glutamate (R00257, EC 6.3.5.1). Catalysed by NAD+ synthase (glutamine-hydrolysing): A9P82_14360.

[Pantothenate biosynthesis, valine/L-aspartate => pantothenate (module M00119, partly present)]
Step 1: L-Valine <=> 3-Methyl-2-oxobutanoic acid. Reaction R01214 (A9P82_06795), as in step 5 of module M00019.
Step 2: 3-Methyl-2-oxobutanoic acid <=> 2-Dehydropantoate. 5,10-Methylenetetrahydrofolate + 3-Methyl-2-oxobutanoic acid + H2O <=> Tetrahydrofolate + 2-Dehydropantoate (R01226, EC 2.1.2.11). Catalysed by 3-methyl-2-oxobutanoate hydroxymethyltransferase: A9P82_08275.
Step 3: 2-Dehydropantoate <=> (R)-Pantoate. Reaction R02472.
Step 4: New starting compound: L-Aspartate <=> beta-Alanine. L-Aspartate <=> beta-Alanine + CO2 (R00489, EC 4.1.1.11). Catalysed by aspartate 1-decarboxylase: A9P82_02940; tyrosine decarboxylase / aspartate 1-decarboxylase: A9P82_09800.
Step 5: (R)-Pantoate + beta-Alanine <=> Pantothenate. ATP + (R)-Pantoate + beta-Alanine <=> AMP + Diphosphate + Pantothenate (R02473, EC 6.3.2.1). Catalysed by pantoate--beta-alanine ligase: A9P82_09970.

[Galacturonate degradation, bacteria, galacturonate => pyruvate + glyceraldehyde-3P (module M00631, partly present)]
Step 1: D-Galacturonate <=> D-Tagaturonate (R01983, EC 5.3.1.12). Catalysed by glucuronate isomerase: A9P82_03200.
Step 2: D-Tagaturonate <=> D-Altronate. Reaction R02555.
Step 3: D-Altronate <=> 2-Dehydro-3-deoxy-D-gluconate. D-Altronate <=> 2-Dehydro-3-deoxy-D-gluconate + H2O (R01540, EC 4.2.1.7). Catalysed by altronate hydrolase: A9P82_03010.
Step 4: 2-Dehydro-3-deoxy-D-gluconate <=> 2-Dehydro-3-deoxy-6-phospho-D-gluconate. Reaction R01541 (A9P82_03195), as in step 4 of module M00061.
Step 5: 2-Dehydro-3-deoxy-6-phospho-D-gluconate <=> Pyruvate + D-Glyceraldehyde 3-phosphate. Reaction R05605 (A9P82_03190), as in step 5 of module M00061.

[Pyrimidine deoxyribonucleotide biosynthesis, UDP => dTTP (module M00938, partly present)]
Step 1: UDP <=> dUDP. Reaction R02018 (A9P82_09450, A9P82_09455), as in step 7 of module M00053.
Step 2: dUDP <=> dUTP. Reaction R02331 (A9P82_06080), as in step 8 of module M00053.
Step 3: dUTP <=> dUMP. dUTP + H2O <=> dUMP + Diphosphate (R02100, EC 3.6.1.23). Catalysed by dUTP diphosphatase: A9P82_04000.
Step 4: dUMP <=> dTMP. Reaction R02101 or R06613.
Step 5: dTMP <=> dTDP. Reaction R02094.
Step 6: dTDP <=> dTTP. ATP + dTDP <=> ADP + dTTP (R02093, EC 2.7.4.6). Catalysed by nucleoside-diphosphate kinase: A9P82_06080.

[UDP-MurNAc biosynthesis, Fru-6P => UDP-MurNAc (module M00995, partly present)]
Step 1: D-Fructose 6-phosphate <=> D-Glucosamine 6-phosphate. L-Glutamine + D-Fructose 6-phosphate <=> L-Glutamate + D-Glucosamine 6-phosphate (R00768, EC 2.6.1.16). Catalysed by glutamine---fructose-6-phosphate transaminase (isomerizing): A9P82_04820.
Step 2: D-Glucosamine 6-phosphate <=> alpha-D-Glucosamine 1-phosphate. Reaction R02060.
Step 3: alpha-D-Glucosamine 1-phosphate <=> N-Acetyl-alpha-D-glucosamine 1-phosphate. Reaction R05332.
Step 4: N-Acetyl-alpha-D-glucosamine 1-phosphate <=> UDP-N-acetyl-alpha-D-glucosamine. Reaction R00416.
Step 5: UDP-N-acetyl-alpha-D-glucosamine <=> UDP-N-acetyl-3-(1-carboxyvinyl)-D-glucosamine. Phosphoenolpyruvate + UDP-N-acetyl-alpha-D-glucosamine <=> UDP-N-acetyl-3-(1-carboxyvinyl)-D-glucosamine + Orthophosphate (R00660, EC 2.5.1.7). Catalysed by UDP-N-acetylglucosamine 1-carboxyvinyltransferase: A9P82_03645.
Step 6: UDP-N-acetyl-3-(1-carboxyvinyl)-D-glucosamine <=> UDP-N-acetylmuramate. UDP-N-acetylmuramate + NAD+ <=> UDP-N-acetyl-3-(1-carboxyvinyl)-D-glucosamine + NADH + H+ (R03191, EC 1.3.1.98). Catalysed by UDP-N-acetylmuramate dehydrogenase: A9P82_02715. Alternatively: UDP-N-acetylmuramate + NADP+ <=> UDP-N-acetyl-3-(1-carboxyvinyl)-D-glucosamine + NADPH + H+ (R03192, EC 1.3.1.98). Catalysed by UDP-N-acetylmuramate dehydrogenase: A9P82_02715.

[Ornithine-ammonia cycle (module M00978, partly present)]
Step 1: Ammonia <=> L-Glutamine. ATP + L-Glutamate + Ammonia <=> ADP + Orthophosphate + L-Glutamine (R00253, EC 6.3.1.2). Catalysed by glutamine synthetase: A9P82_12235.
Step 2: L-Glutamine <=> Carbamoyl phosphate. 2 ATP + L-Glutamine + HCO3- + H2O <=> 2 ADP + Orthophosphate + L-Glutamate + Carbamoyl phosphate (R00575, EC 6.3.5.5). Catalysed by carbamoyl-phosphate synthase small subunit: A9P82_05420.
Step 3: Carbamoyl phosphate <=> L-Citrulline. Reaction R01398.
Step 4: L-Citrulline <=> N-(L-Arginino)succinate. Reaction R01954 (A9P82_07445), as in step 7 of module M00845.
Step 5: N-(L-Arginino)succinate <=> L-Arginine. Reaction R01086 (A9P82_04805), as in step 8 of module M00845.
Step 6: L-Arginine <=> CO2 + Ammonia. Reaction R13308.

[Phenylalanine biosynthesis, chorismate => phenylpyruvate => phenylalanine (module M00024, partly present)]
Step 1: Chorismate <=> Prephenate (R01715, EC 5.4.99.5). Catalysed by chorismate mutase: A9P82_00600.
Step 2: Prephenate <=> Phenylpyruvate. Prephenate <=> Phenylpyruvate + H2O + CO2 (R01373, EC 4.2.1.51). Catalysed by prephenate dehydratase: A9P82_00575.
Step 3: Phenylpyruvate <=> L-Phenylalanine. L-Phenylalanine + 2-Oxoglutarate <=> Phenylpyruvate + L-Glutamate (R00694, EC 2.6.1.1, 2.6.1.9). Catalysed by aspartate aminotransferase: A9P82_04465, A9P82_12615; histidinol-phosphate aminotransferase: A9P82_05110.

[Tyrosine biosynthesis, chorismate => HPP => tyrosine (module M00025, partly present)]
Step 1: Chorismate <=> Prephenate. Reaction R01715 (A9P82_00600), as in step 1 of module M00024.
Step 2: Prephenate <=> 3-(4-Hydroxyphenyl)pyruvate. Prephenate + NAD+ <=> 3-(4-Hydroxyphenyl)pyruvate + CO2 + NADH + H+ (R01728, EC 1.3.1.12). Catalysed by prephenate dehydrogenase: A9P82_00585.
Step 3: 3-(4-Hydroxyphenyl)pyruvate <=> L-Tyrosine. L-Tyrosine + 2-Oxoglutarate <=> 3-(4-Hydroxyphenyl)pyruvate + L-Glutamate (R00734, EC 2.6.1.1, 2.6.1.9). Catalysed by aspartate aminotransferase: A9P82_04465, A9P82_12615; histidinol-phosphate aminotransferase: A9P82_05110.

[C10-C20 isoprenoid biosynthesis, bacteria (module M00364, partly present)]
Step 1: Dimethylallyl diphosphate + Isopentenyl diphosphate <=> Geranyl diphosphate. Dimethylallyl diphosphate + Isopentenyl diphosphate <=> Diphosphate + Geranyl diphosphate (R01658, EC 2.5.1.1). Catalysed by geranylgeranyl diphosphate synthase, type II: A9P82_02695.
Step 2: Geranyl diphosphate + Isopentenyl diphosphate <=> trans,trans-Farnesyl diphosphate. Geranyl diphosphate + Isopentenyl diphosphate <=> Diphosphate + trans,trans-Farnesyl diphosphate (R02003, EC 2.5.1.10). Catalysed by geranylgeranyl diphosphate synthase, type II: A9P82_02695.
Step 3: trans,trans-Farnesyl diphosphate + Isopentenyl diphosphate <=> Geranylgeranyl diphosphate. trans,trans-Farnesyl diphosphate + Isopentenyl diphosphate <=> Diphosphate + Geranylgeranyl diphosphate (R02061, EC 2.5.1.29). Catalysed by geranylgeranyl diphosphate synthase, type II: A9P82_02695.

[C1-unit interconversion, prokaryotes (module M00140, partly present)]
Step 1: Tetrahydrofolate <=> 5,10-Methylenetetrahydrofolate. 5,10-Methylenetetrahydrofolate + Glycine + H2O <=> Tetrahydrofolate + L-Serine (R00945, EC 2.1.2.1). Catalysed by glycine hydroxymethyltransferase: glyA (A9P82_07285).
Step 2: 5,10-Methylenetetrahydrofolate <=> 5,10-Methenyltetrahydrofolate. 5,10-Methylenetetrahydrofolate + NADP+ <=> 5,10-Methenyltetrahydrofolate + NADPH (R01220, EC 1.5.1.5). Catalysed by methylenetetrahydrofolate dehydrogenase (NADP+) / methenyltetrahydrofolate cyclohydrolase: A9P82_13890.
Step 3: 5,10-Methenyltetrahydrofolate <=> 10-Formyltetrahydrofolate. 5,10-Methenyltetrahydrofolate + H2O <=> 10-Formyltetrahydrofolate + H+ (R01655, EC 3.5.4.9). Catalysed by methylenetetrahydrofolate dehydrogenase (NADP+) / methenyltetrahydrofolate cyclohydrolase: A9P82_13890.
Step 4: 10-Formyltetrahydrofolate <=> Tetrahydrofolate. Reaction R00943.

[C4-dicarboxylic acid cycle, phosphoenolpyruvate carboxykinase type (module M00170, partly present)]
Step 1: Phosphoenolpyruvate <=> Oxaloacetate. Orthophosphate + Oxaloacetate <=> H2O + Phosphoenolpyruvate + CO2 (R00345, EC 4.1.1.31). Catalysed by phosphoenolpyruvate carboxylase: A9P82_04435.
Step 2: Oxaloacetate <=> L-Aspartate. L-Aspartate + 2-Oxoglutarate <=> Oxaloacetate + L-Glutamate (R00355, EC 2.6.1.1). Catalysed by aspartate aminotransferase: A9P82_04465, A9P82_12615.
Step 3: L-Aspartate <=> Oxaloacetate. Reaction R00355 (A9P82_04465, A9P82_12615), as in step 2 of module M00170.
Step 4: Oxaloacetate <=> Phosphoenolpyruvate. Reaction R00341 (A9P82_04295), as in step 1 of module M00003.

[Assimilatory sulfate reduction, sulfate => H2S (module M00176, partly present)]
Step 1: Sulfate <=> Adenylyl sulfate. ATP + Sulfate <=> Diphosphate + Adenylyl sulfate (R00529, EC 2.7.7.4). Catalysed by sulfate adenylyltransferase subunit 1: A9P82_09380; sulfate adenylyltransferase subunit 2: A9P82_09375.
Step 2: Adenylyl sulfate <=> 3'-Phosphoadenylyl sulfate. Reaction R00509.
Step 3: 3'-Phosphoadenylyl sulfate <=> Sulfite. Thioredoxin + 3'-Phosphoadenylyl sulfate <=> Thioredoxin disulfide + Sulfite + Adenosine 3',5'-bisphosphate (R02021, EC 1.8.4.8). Catalysed by phosphoadenosine phosphosulfate reductase: A9P82_09370.
Step 4: Sulfite <=> Hydrogen sulfide. Hydrogen sulfide + 3 NADP+ + 3 H2O <=> Sulfite + 3 NADPH + 3 H+ (R00858, EC 1.8.1.2). Catalysed by sulfite reductase (NADPH) flavoprotein alpha-component: A9P82_09390; sulfite reductase (NADPH) hemoprotein beta-component: A9P82_09395.

[Isoleucine biosynthesis, pyruvate => 2-oxobutanoate (module M00535, partly present)]
Step 1: Pyruvate <=> (R)-2-Methylmalate. Reaction R07399.
Step 2: (R)-2-Methylmalate <=> 2-Methylmaleate. (R)-2-Methylmalate <=> 2-Methylmaleate + H2O (R03896, EC 4.2.1.35). Catalysed by 3-isopropylmalate/(R)-2-methylmalate dehydratase large subunit: A9P82_04655; 3-isopropylmalate/(R)-2-methylmalate dehydratase small subunit: A9P82_04670.
Step 3: 2-Methylmaleate <=> D-erythro-3-Methylmalate. 2-Methylmaleate + H2O <=> D-erythro-3-Methylmalate (R03898, EC 4.2.1.35). Catalysed by 3-isopropylmalate/(R)-2-methylmalate dehydratase large subunit: A9P82_04655; 3-isopropylmalate/(R)-2-methylmalate dehydratase small subunit: A9P82_04670.
Step 4: D-erythro-3-Methylmalate <=> 2-Oxobutanoate. 2-Oxobutanoate + CO2 + NADH + H+ <=> D-erythro-3-Methylmalate + NAD+ (R00994, EC 1.1.1.85). Catalysed by 3-isopropylmalate dehydrogenase: A9P82_04685.

[Glycine cleavage system (module M00621, partly present)]
Step 1: Glycine + Lipoylprotein <=> [Protein]-S8-aminomethyldihydrolipoyllysine + CO2. Reaction R03425.
Step 2: [Protein]-S8-aminomethyldihydrolipoyllysine + Tetrahydrofolate <=> Dihydrolipoylprotein + 5,10-Methylenetetrahydrofolate + Ammonia (R04125, EC 2.1.2.10). Catalysed by glycine cleavage system T protein (aminomethyltransferase): A9P82_11330.
Step 3: Dihydrolipoylprotein <=> Lipoylprotein. Dihydrolipoylprotein + NAD+ <=> Lipoylprotein + NADH + H+ (R03815, EC 1.8.1.4). Catalysed by dihydrolipoyl dehydrogenase: A9P82_03070.
Step 4: From the substrate of step 2: Glycine + Tetrahydrofolate <=> Ammonia + 5,10-Methylenetetrahydrofolate. Glycine + Tetrahydrofolate + NAD+ <=> 5,10-Methylenetetrahydrofolate + Ammonia + CO2 + NADH + H+ (R01221, EC 1.4.1.27). Catalysed by dihydrolipoyl dehydrogenase: A9P82_03070; glycine cleavage system T protein (aminomethyltransferase): A9P82_11330.

[Hydroxyproline degradation, trans-4-hydroxy-L-proline => 2-oxoglutarate (module M00948, partly present)]
Step 1: Hydroxyproline <=> cis-4-Hydroxy-D-proline (R03296, EC 5.1.1.8). Catalysed by 4-hydroxyproline epimerase: A9P82_07220.
Step 2: cis-4-Hydroxy-D-proline <=> 1-Pyrroline-4-hydroxy-2-carboxylate. Reaction R11428.
Step 3: 1-Pyrroline-4-hydroxy-2-carboxylate <=> 2,5-Dioxopentanoate. 1-Pyrroline-4-hydroxy-2-carboxylate + H2O <=> 2,5-Dioxopentanoate + Ammonia (R02280, EC 3.5.4.22). Catalysed by 1-pyrroline-4-hydroxy-2-carboxylate deaminase: A9P82_07230.
Step 4: 2,5-Dioxopentanoate <=> 2-Oxoglutarate. 2,5-Dioxopentanoate + NADP+ + H2O <=> 2-Oxoglutarate + NADPH + H+ (R00264, EC 1.2.1.26, 1.2.1.3). Catalysed by aldehyde dehydrogenase (NAD+): A9P82_04085; 2,5-dioxopentanoate dehydrogenase: A9P82_07225.

[Guanine ribonucleotide degradation, GMP => Urate (module M00959, partly present)]
Step 1: GMP <=> Guanosine. GMP + H2O <=> Guanosine + Orthophosphate (R01227, EC 3.1.3.5). Catalysed by 5'/3'-nucleotidase: A9P82_09415.
Step 2: Guanosine <=> Guanine. Guanosine + Orthophosphate <=> Guanine + alpha-D-Ribose 1-phosphate (R02147, EC 2.4.2.1). Catalysed by purine-nucleoside phosphorylase: A9P82_01145.
Step 3: Guanine <=> Xanthine. Guanine + H2O <=> Xanthine + Ammonia (R01676, EC 3.5.4.3). Catalysed by guanine deaminase: A9P82_02680.
Step 4: Xanthine <=> Urate. Reaction R02103 or R02107.

[Serine biosynthesis, glycerate-3P => serine (module M00020, partly present)]
Step 1: 3-Phospho-D-glycerate <=> 3-Phosphonooxypyruvate. 3-Phospho-D-glycerate + NAD+ <=> 3-Phosphonooxypyruvate + NADH + H+ (R01513, EC 1.1.1.95). Catalysed by D-3-phosphoglycerate dehydrogenase / 2-oxoglutarate reductase: A9P82_02095, A9P82_12245.
Step 2: 3-Phosphonooxypyruvate <=> O-Phospho-L-serine. O-Phospho-L-serine + 2-Oxoglutarate <=> 3-Phosphonooxypyruvate + L-Glutamate (R04173, EC 2.6.1.52). Catalysed by phosphoserine aminotransferase: A9P82_08690.
Step 3: O-Phospho-L-serine <=> L-Serine. Reaction R00582.

[Methionine degradation (module M00035, partly present)]
Step 1: L-Methionine <=> S-Adenosyl-L-methionine. Orthophosphate + Diphosphate + S-Adenosyl-L-methionine <=> ATP + L-Methionine + H2O (R00177, EC 2.5.1.6). Catalysed by S-adenosylmethionine synthetase: A9P82_09955.
Step 2: S-Adenosyl-L-methionine <=> S-Adenosyl-L-homocysteine. Reaction R04858.
Step 3: S-Adenosyl-L-homocysteine <=> L-Homocysteine. S-Adenosyl-L-homocysteine + H2O <=> Adenosine + L-Homocysteine (R00192, EC 3.13.2.1). Catalysed by adenosylhomocysteinase: A9P82_14260.
Step 4: L-Serine + L-Homocysteine <=> L-Cystathionine. Reaction R01290.

[Polyamine biosynthesis, arginine => agmatine => putrescine => spermidine (module M00133, partly present)]
Step 1: L-Arginine <=> Agmatine. L-Arginine <=> Agmatine + CO2 (R00566, EC 4.1.1.19). Catalysed by arginine decarboxylase: A9P82_01120.
Step 2: Agmatine <=> Putrescine. Agmatine + H2O <=> Putrescine + Urea (R01157, EC 3.5.3.11). Catalysed by agmatinase: A9P82_14015.
Step 3: New starting compound: S-Adenosyl-L-methionine <=> S-Adenosylmethioninamine. Reaction R00178.
Step 4: S-Adenosylmethioninamine + Putrescine <=> Spermidine. Reaction R01920.

[Galactose degradation, Leloir pathway, galactose => alpha-D-glucose-1P (module M00632, partly present)]
Step 1: D-Galactose <=> alpha-D-Galactose (R10619, EC 5.1.3.3). Catalysed by aldose 1-epimerase: A9P82_05625, A9P82_07845, A9P82_12625.
Step 2: alpha-D-Galactose <=> alpha-D-Galactose 1-phosphate. Reaction R01092.
Step 3: alpha-D-Galactose 1-phosphate + UDP-glucose <=> UDP-alpha-D-galactose + D-Glucose 1-phosphate. Reaction R00955.
Step 4: UDP-alpha-D-galactose <=> UDP-glucose. UDP-glucose <=> UDP-alpha-D-galactose (R00291, EC 5.1.3.2). Catalysed by UDP-glucose 4-epimerase: A9P82_14025.

[Phosphatidylethanolamine (PE) biosynthesis, PA => PS => PE (module M00093, partly present)]
Step 1: Phosphatidate <=> CDP-diacylglycerol. Reaction R01799.
Step 2: CDP-diacylglycerol <=> Phosphatidylserine. CDP-diacylglycerol + L-Serine <=> CMP + Phosphatidylserine (R01800, EC 2.7.8.8). Catalysed by CDP-diacylglycerol---serine O-phosphatidyltransferase: A9P82_06560.
Step 3: Phosphatidylserine <=> Phosphatidylethanolamine. Phosphatidylserine <=> Phosphatidylethanolamine + CO2 (R02055, EC 4.1.1.65). Catalysed by phosphatidylserine decarboxylase: A9P82_09135.

[Ceramide biosynthesis (module M00094, partly present)]
Step 1: Palmitoyl-CoA + L-Serine <=> 3-Dehydrosphinganine. Palmitoyl-CoA + L-Serine <=> 3-Dehydrosphinganine + CoA + CO2 (R01281, EC 2.3.1.50). Catalysed by serine palmitoyltransferase: A9P82_14985.
Step 2: 3-Dehydrosphinganine <=> Sphinganine. Reaction R02978.
Step 3: Sphinganine <=> Dihydroceramide. Reaction R06517.
Step 4: Dihydroceramide <=> N-Acylsphingosine. Dihydroceramide + 2 Ferrocytochrome b5 + Oxygen + 2 H+ <=> N-Acylsphingosine + 2 Ferricytochrome b5 + 2 H2O (R06519, EC 1.14.19.17). Catalysed by sphingolipid 4-desaturase/C4-monooxygenase: A9P82_08610.

[Glycogen degradation, glycogen => glucose-6P (module M00855, partly present)]
Step 1: Starch <=> D-Glucose 1-phosphate. Starch + Orthophosphate <=> Amylose + D-Glucose 1-phosphate (R02111, EC 2.4.1.1). Catalysed by glycogen phosphorylase: A9P82_03700, A9P82_11375.
Step 2: D-Glucose 1-phosphate <=> D-Glucose 6-phosphate (R08639, EC 5.4.2.2). Catalysed by phosphoglucomutase: A9P82_15125.

[GDP-DDmanHep biosynthesis, sedoheptulose-7P => GDP-DDmanHep (module M01028, partly present)]
Step 1: Sedoheptulose 7-phosphate <=> D-glycero-alpha-D-manno-Heptose 7-phosphate (R09769, EC 5.3.1.28). Catalysed by D-sedoheptulose 7-phosphate isomerase: A9P82_12450.
Step 2: D-glycero-alpha-D-manno-Heptose 7-phosphate <=> D-glycero-alpha-D-manno-Heptose 1,7-bisphosphate. Reaction R09770.
Step 3: D-glycero-alpha-D-manno-Heptose 1,7-bisphosphate <=> D-glycero-alpha-D-manno-Heptose 1-phosphate. D-glycero-alpha-D-manno-Heptose 1,7-bisphosphate + H2O <=> D-glycero-alpha-D-manno-Heptose 1-phosphate + Orthophosphate (R09771, EC 3.1.3.83). Catalysed by D-glycero-D-manno-heptose 1,7-bisphosphate phosphatase: A9P82_11760.
Step 4: D-glycero-alpha-D-manno-Heptose 1-phosphate <=> GDP-D-glycero-alpha-D-manno-heptose. Reaction R09772.

[Further reactions]
* 3-Oxopalmitoyl-CoA <=> Tetradecanoyl-CoA + Acetyl-CoA. Tetradecanoyl-CoA + Acetyl-CoA <=> CoA + 3-Oxopalmitoyl-CoA (R03991, EC 2.3.1.16). Catalysed by acetyl-CoA acyltransferase: A9P82_08200.
* 3-Oxotetradecanoyl-CoA <=> Lauroyl-CoA + Acetyl-CoA. Lauroyl-CoA + Acetyl-CoA <=> CoA + 3-Oxotetradecanoyl-CoA (R03858, EC 2.3.1.16). Catalysed by acetyl-CoA acyltransferase: A9P82_08200.
* 3-Oxododecanoyl-CoA <=> Decanoyl-CoA + Acetyl-CoA. Decanoyl-CoA + Acetyl-CoA <=> CoA + 3-Oxododecanoyl-CoA (R04742, EC 2.3.1.16). Catalysed by acetyl-CoA acyltransferase: A9P82_08200.
* 3-Oxodecanoyl-CoA <=> Octanoyl-CoA + Acetyl-CoA. Octanoyl-CoA + Acetyl-CoA <=> CoA + 3-Oxodecanoyl-CoA (R03778, EC 2.3.1.16). Catalysed by acetyl-CoA acyltransferase: A9P82_08200.
* 3-Oxooctanoyl-CoA <=> Hexanoyl-CoA + Acetyl-CoA. Hexanoyl-CoA + Acetyl-CoA <=> CoA + 3-Oxooctanoyl-CoA (R04747, EC 2.3.1.16). Catalysed by acetyl-CoA acyltransferase: A9P82_08200.
* 3-Oxohexanoyl-CoA <=> Butanoyl-CoA + Acetyl-CoA. Acetyl-CoA + Butanoyl-CoA <=> CoA + 3-Oxohexanoyl-CoA (R01177, EC 2.3.1.16). Catalysed by acetyl-CoA acyltransferase: A9P82_08200.
* Acetoacetyl-CoA <=> Acetyl-CoA. 2 Acetyl-CoA <=> CoA + Acetoacetyl-CoA (R00238, EC 2.3.1.16). Catalysed by acetyl-CoA acyltransferase: A9P82_08200.
* 3-Oxopropanoate <=> 3-Hydroxypropanoate. 3-Hydroxypropanoate + NADP+ <=> 3-Oxopropanoate + NADPH + H+ (R09289, EC 1.1.1.-). Catalysed by 3-hydroxy acid dehydrogenase / malonic semialdehyde reductase: A9P82_07550.
* 3-Oxo-OPC8-CoA <=> OPC6-CoA. OPC6-CoA + Acetyl-CoA <=> CoA + 3-Oxo-OPC8-CoA (R07891, EC 2.3.1.16). Catalysed by acetyl-CoA acyltransferase: A9P82_08200.
* 3-Oxo-OPC6-CoA <=> OPC4-CoA. OPC4-CoA + Acetyl-CoA <=> CoA + 3-Oxo-OPC6-CoA (R07895, EC 2.3.1.16). Catalysed by acetyl-CoA acyltransferase: A9P82_08200.
* 3-Oxo-OPC4-CoA <=> (+)-7-Isojasmonic acid CoA. (+)-7-Isojasmonic acid CoA + Acetyl-CoA <=> CoA + 3-Oxo-OPC4-CoA (R07899, EC 2.3.1.16). Catalysed by acetyl-CoA acyltransferase: A9P82_08200.
* 2-Oxoglutarate <=> L-Glutamate. L-Glutamate + NADP+ + H2O <=> 2-Oxoglutarate + Ammonia + NADPH + H+ (R00248, EC 1.4.1.13, 1.4.1.3). Catalysed by glutamate dehydrogenase (NAD(P)+): A9P82_00460; glutamate synthase (NADPH) large chain: A9P82_03905; glutamate synthase (NADPH) small chain: gltD (A9P82_03895).
* D-Erythrose 4-phosphate + Glycerone phosphate <=> Sedoheptulose 1,7-bisphosphate. Sedoheptulose 1,7-bisphosphate <=> Glycerone phosphate + D-Erythrose 4-phosphate (R01829, EC 4.1.2.13). Catalysed by fructose-bisphosphate aldolase, class II: A9P82_01565; fructose-bisphosphate aldolase, class I: A9P82_00615.
* trans-Anhydromevalonate 5-phosphate <=> Isopentenyl phosphate. trans-Anhydromevalonate 5-phosphate <=> Isopentenyl phosphate + CO2 (R12895, EC 4.1.1.126). Catalysed by flavin prenyltransferase: A9P82_04510.
* Hydroxypyruvate <=> D-Glycerate. D-Glycerate + NAD+ <=> Hydroxypyruvate + NADH + H+ (R01388, EC 1.1.1.26). Catalysed by glyoxylate reductase: A9P82_12845.
* Uridine <=> alpha-D-Ribose 1-phosphate. Uridine + Orthophosphate <=> Uracil + alpha-D-Ribose 1-phosphate (R01876, EC 2.4.2.3). Catalysed by uridine phosphorylase: A9P82_03315.
* Thiamin monophosphate <=> Thiamin diphosphate. ATP + Thiamin monophosphate <=> ADP + Thiamin diphosphate (R00617, EC 2.7.4.16). Catalysed by thiamine-monophosphate kinase: A9P82_11960.
* (GlcN)1 (Ino(acyl)-P)1 (Man)2 (EtN)1 (P)1 <=> (GlcN)1 (Ino(acyl)-P)1 (Man)3 (EtN)1 (P)1. Dolichyl phosphate D-mannose + G00148 <=> Dolichyl phosphate + G00149 (R05922, EC 2.4.1.-). Catalysed by GPI mannosyltransferase 3: A9P82_08765.
* Demethylmenaquinol <=> Menaquinol. Demethylmenaquinol + S-Adenosyl-L-methionine <=> Menaquinol + S-Adenosyl-L-homocysteine (R09736, EC 2.1.1.163). Catalysed by demethylmenaquinone methyltransferase / 2-methoxy-6-polyprenyl-1,4-benzoquinol methylase: A9P82_00715.
* 4-Hydroxybenzoate + all-trans-Polyprenyl diphosphate <=> 4-Hydroxy-3-polyprenylbenzoate. all-trans-Polyprenyl diphosphate + 4-Hydroxybenzoate <=> 4-Hydroxy-3-polyprenylbenzoate + Diphosphate (R05000, EC 2.5.1.39). Catalysed by 4-hydroxybenzoate polyprenyltransferase: A9P82_15175.
* 4-Hydroxy-3-polyprenylbenzoate <=> 2-Polyprenylphenol. 2-Polyprenylphenol + CO2 <=> 4-Hydroxy-3-polyprenylbenzoate (R04985, EC 4.1.1.98). Catalysed by 4-hydroxy-3-polyprenylbenzoate decarboxylase: A9P82_03055; flavin prenyltransferase: A9P82_04510.
* 2-Methoxy-6-all-trans-polyprenyl-1,4-benzoquinol <=> 5-Methoxy-2-methyl-3-(all-trans-polyprenyl)benzene-1,4-diol. S-Adenosyl-L-methionine + 2-Methoxy-6-all-trans-polyprenyl-1,4-benzoquinol <=> S-Adenosyl-L-homocysteine + 5-Methoxy-2-methyl-3-(all-trans-polyprenyl)benzene-1,4-diol (R09737, EC 2.1.1.201). Catalysed by demethylmenaquinone methyltransferase / 2-methoxy-6-polyprenyl-1,4-benzoquinol methylase: A9P82_00715.
* UDP-glucose <=> UDP-glucuronate. UDP-glucose + H2O + 2 NAD+ <=> UDP-glucuronate + 2 NADH + 2 H+ (R00286, EC 1.1.1.22). Catalysed by UDPglucose 6-dehydrogenase: A9P82_05980.
* beta-D-Glucuronoside <=> D-Glucuronate. H2O + beta-D-Glucuronoside <=> D-Glucuronate + Alcohol (R01478, EC 3.2.1.31). Catalysed by beta-glucuronidase: A9P82_14480.
* D-Xylulose <=> D-Xylulose 5-phosphate. ATP + D-Xylulose <=> ADP + D-Xylulose 5-phosphate (R01639, EC 2.7.1.17). Catalysed by xylulokinase: A9P82_05465.
* Cob(II)yrinate a,c diamide <=> Adenosyl cobyrinate a,c diamide. 2 ATP + 2 Cob(II)yrinate a,c diamide + [Reduced NADPH---hemoprotein reductase] <=> 2 Triphosphate + 2 Adenosyl cobyrinate a,c diamide + [Oxidized NADPH---hemoprotein reductase] (R12184, EC 2.5.1.17). Catalysed by cob(I)alamin adenosyltransferase: A9P82_08715.
* (GlcA)2 (GlcNAc)1 (S)1 <=> (GlcA)1 (GlcNAc)1 (S)1. G13040 + H2O <=> G09660 + D-Glucuronate (R07818, EC 3.2.1.31). Catalysed by beta-glucuronidase: A9P82_14480.
* 3-Oxoadipyl-CoA <=> Succinyl-CoA. Succinyl-CoA + Acetyl-CoA <=> CoA + 3-Oxoadipyl-CoA (R00829, EC 2.3.1.16). Catalysed by acetyl-CoA acyltransferase: A9P82_08200.
* Coproporphyrin III <=> Fe-coproporphyrin III. Fe-coproporphyrin III + 2 H+ <=> Coproporphyrin III + Fe2+ (R11329, EC 4.99.1.9). Catalysed by protoporphyrin/coproporphyrin ferrochelatase: A9P82_00955.
